One subsystem of AC (cumbof/muODE), a genome-scale metabolic model of an organism or community that the file does not name: 7 reactions and 3 genes.

1. D-glucose-6-phosphate aldose-ketose-isomerase, EC 5.3.1.9
   D-glucose-6-phosphate <=> D-fructose-6-phosphate  (cytosol)
   Genes: CP102254_1_3398
   KEGG R00771; MetaNetX MNXR106678

2. D-mannose-6-phosphate aldose-ketose-isomerase, EC 5.3.1.8
   D-mannose-6-phosphate <=> D-fructose-6-phosphate  (cytosol)
   Genes: CP102254_1_1257
   KEGG R00772; MetaNetX MNXR106679

3. beta-D-Glucose 6-phosphate ketol-isomerase, EC 5.3.1.9
   beta-D-Glucose 6-phosphate <=> D-fructose-6-phosphate  (cytosol)
   Genes: CP102254_1_3398

4. ATP:D-mannose 6-phosphotransferase, EC 2.7.1.1, 2.7.1.2
   ATP + D-Mannose => H+ + ADP + D-mannose-6-phosphate  (cytosol)
   Genes: CP102254_1_2760
   KEGG R01326; MetaNetX MNXR95795

5. D-mannose-6-phosphate aldose-ketose-isomerase, EC 5.3.1.8
   D-mannose-6-phosphate <=> 6-O-phosphonato-beta-D-fructofuranose  (cytosol)
   Genes: CP102254_1_1257

6. alpha-D-Glucose 6-phosphate ketol-isomerase, EC 5.3.1.9
   6-O-phosphonato-alpha-D-glucopyranose <=> 6-O-phosphonato-beta-D-fructofuranose  (cytosol)
   Genes: CP102254_1_3398

7. alpha-D-Glucose 6-phosphate ketol-isomerase, EC 5.3.1.9
   D-glucose-6-phosphate <=> beta-D-Glucose 6-phosphate  (cytosol)
   Genes: CP102254_1_3398

Subsystem: 1,5-anhydrofructose degradation